One subsystem of Path2Models BMID000000141290, a genome-scale metabolic model of Ralstonia pickettii (strain 12D): 30 reactions and 46 genes.
The model assigns no subsystems; reactions are grouped by the KEGG pathway of their KEGG reaction, so a group may be only a fragment of its pathway. Arrows are two-way because the pipeline did not curate directions.

reaction | equation | compartment | EC | gene rule | PMID
Succinate-semialdehyde:NADP+ oxidoreductase | 2 H(+) + succinate(2-) + NADPH <=> 4-oxobutanoate + H2O + NADP(+) | intracellular | 1.2.1.16, 1.2.1.79 | Rpic12D_0700 or Rpic12D_3399 or Rpic12D_4428 or Rpic12D_4703 or MetaCyc_GH9Y_4491_MONOMER or MetaCyc_GH9Y_703_MONOMER or MetaCyc_GH9Y_3460_MONOMER | -
5-carboxymethyl-2-hydroxymuconic-semialdehyde:NADP+ oxidoreductase | H(+) + H(+) + (3E)-5-oxopent-3-ene-1,2,5-tricarboxylate + NADPH <=> 5-Carboxymethyl-2-hydroxymuconic semialdehyde + H2O + NADP(+) | intracellular | 1.1.1.312, 1.2.1.45 | Rpic12D_1630 | -
3,4-Dihydroxyphenylacetate:oxygen 2,3-oxidoreductase (decyclizing) | H(+) + 5-Carboxymethyl-2-hydroxymuconic semialdehyde <=> dioxygen + (3,4-dihydroxyphenyl)acetate | intracellular | 1.13.11.15 | Rpic12D_1629 or MetaCyc_GH9Y_1656_MONOMER | -
4-Hydroxyphenylpyruvate:oxygen oxidoreductase (hydroxylating,decarboxylating) | CO(2) + homogentisate <=> 3-(4-hydroxyphenyl)pyruvate + dioxygen | intracellular | 1.13.11.27 | Rpic12D_3041 or Rpic12D_4410 or Rpic12D_4415 or MetaCyc_GH9Y_4473_MONOMER or MetaCyc_GH9Y_4478_MONOMER or MetaCyc_GH9Y_3100_MONOMER | -
L-tyrosine:2-oxoglutarate aminotransferase | 2-oxoglutarate + L-tyrosine zwitterion <=> 3-(4-hydroxyphenyl)pyruvate + L-glutamate | intracellular | 2.6.1.1, 2.6.1.5, 2.6.1.57, 2.6.1.9 | Rpic12D_0846 or Rpic12D_2881 or Rpic12D_3021 or Rpic12D_0940 or MetaCyc_GH9Y_948_MONOMER or MetaCyc_GH9Y_1284_MONOMER | -
L-Tyrosine:oxygen oxidoreductase (deaminating) | H(+) + H2O + dioxygen + L-tyrosine zwitterion <=> H(+) + NH4(+) + 3-(4-hydroxyphenyl)pyruvate + hydrogen peroxide | intracellular | 1.4.3.2 | Rpic12D_0846 or Rpic12D_0940 or Rpic12D_2881 or Rpic12D_3021 | -
L-tyrosine:pyruvate aminotransferase | pyruvate + L-tyrosine zwitterion <=> 3-(4-hydroxyphenyl)pyruvate + L-alanine zwitterion | intracellular | 2.6.1.58 | Rpic12D_0846 or Rpic12D_0940 or Rpic12D_2881 or Rpic12D_3021 | -
L-Normetanephrine:oxygen oxidoreductase (deaminating) (copper-containing) | H2O + dioxygen + L-Normetanephrine <=> NH4(+) + 3-methoxy-4-hydroxyphenylglycolaldehyde + hydrogen peroxide | intracellular | 1.4.3.4 | Rpic12D_4441 or Rpic12D_4452 or MetaCyc_GH9Y_4504_MONOMER or MetaCyc_GH9Y_4515_MONOMER | -
L-Metanephrine:oxygen oxidoreductase (deaminating) (flavin-containing) | H(+) + H2O + dioxygen + Metanephrine <=> H(+) + 3-methoxy-4-hydroxyphenylglycolaldehyde + hydrogen peroxide + methylammonium | intracellular | 1.4.3.4 | Rpic12D_4441 or Rpic12D_4452 or MetaCyc_GH9Y_4504_MONOMER or MetaCyc_GH9Y_4515_MONOMER | -
4-[(1R)-1-Hydroxy-2-(methylamino)ethyl]-1,2-benzenediol:oxygen oxidoreductase(deaminating)(flavin-containing) | H2O + R-adrenaline + dioxygen <=> 3,4-dihydroxymandelaldehyde + hydrogen peroxide + methylammonium | intracellular | 1.4.3.4 | Rpic12D_4441 or Rpic12D_4452 or MetaCyc_GH9Y_4504_MONOMER or MetaCyc_GH9Y_4515_MONOMER | -
4-[(1R)-2-Amino-1-hydroxyethyl]-1,2-benzenediol:oxygen oxidoreductase(deaminating)(flavin-containing) | H(+) + H2O + dioxygen + noradrenaline <=> H(+) + NH4(+) + 3,4-dihydroxymandelaldehyde + hydrogen peroxide | intracellular | 1.4.3.4 | Rpic12D_4441 or Rpic12D_4452 or MetaCyc_GH9Y_4504_MONOMER or MetaCyc_GH9Y_4515_MONOMER | -
3,4-dihydroxyphenylethyleneglycol:NAD+ oxidoreductase | 3,4-dihydroxyphenylethyleneglycol + NAD(+) <=> H(+) + NADH(2-) + 3,4-dihydroxymandelaldehyde | intracellular | 1.1.1.1 | Rpic12D_0522 or Rpic12D_4570 or MetaCyc_GH9Y_1498_MONOMER | -
Succinate-semialdehyde:NAD+ oxidoreductase | 2 H(+) + NADH(2-) + succinate(2-) <=> 4-oxobutanoate + H2O + NAD(+) | intracellular | 1.2.1.16, 1.2.1.24 | Rpic12D_0700 or Rpic12D_3399 or Rpic12D_4428 or Rpic12D_4703 | -
5-carboxymethyl-2-hydroxymuconic-semialdehyde:NAD+ oxidoreductase | 2 H(+) + NADH(2-) + (3E)-5-oxopent-3-ene-1,2,5-tricarboxylate <=> 5-Carboxymethyl-2-hydroxymuconic semialdehyde + H2O + NAD(+) | intracellular | 1.1.1.312, 1.2.1.45, 1.2.1.60 | Rpic12D_1630 or MetaCyc_GH9Y_1657_MONOMER | -
4-Hydroxyphenylethanol:NAD+ oxidoreductase | H(+) + NADH(2-) + (4-hydroxyphenyl)acetaldehyde <=> 2-(4-hydroxyphenyl)ethanol + NAD(+) | intracellular | 1.1.1.1, 1.1.1.90 | MetaCyc_GH9Y_1498_MONOMER | -
4-hydroxy-2-oxo-heptandioate succinate semialdehyde-lyase (pyruvate-forming) | 4-oxobutanoate + pyruvate <=> 4-hydroxy-2-ketopimelate | intracellular | 4.1.2.-, 4.1.2.n4 | Rpic12D_1626 | -
R04895 | 2-oxohept-3-enedioate + H2O <=> 4-hydroxy-2-ketopimelate | intracellular | 4.2.1.- | Rpic12D_1627 | -
R04131 | H2O + 2-Oxohept-3-enedioate <=> 4-hydroxy-2-ketopimelate | intracellular | 4.2.1.- | Rpic12D_1627 | -
4-(2-Aminoethyl)-1,2-benzenediol:oxygen oxidoreductase(deaminating)(flavin-containing) | H2O + dopamine + dioxygen <=> 3,4-dihydroxyphenylacetaldehyde + NH4(+) + hydrogen peroxide | intracellular | 1.4.3.21, 1.4.3.4, 1.4.3.6, 1.4.9.2 | Rpic12D_4441 or Rpic12D_4452 or MetaCyc_GH9Y_4504_MONOMER or MetaCyc_GH9Y_4515_MONOMER | -
3-Methoxytyramine:oxygen oxidoreductase (deaminating) (copper-containing) | H2O + 3-methoxytyramine + dioxygen <=> NH4(+) + hydrogen peroxide + (4-hydroxy-3-methoxyphenyl)acetaldehyde | intracellular | 1.4.3.4 | Rpic12D_4441 or Rpic12D_4452 | -
Tyramine:oxygen oxidoreductase(deaminating)(flavin-containing) | H2O + dioxygen + tyramine <=> NH4(+) + hydrogen peroxide + (4-hydroxyphenyl)acetaldehyde | intracellular | 1.4.3.21, 1.4.3.22, 1.4.3.4, 1.4.3.6, 1.4.9.2 | Rpic12D_4441 or Rpic12D_4452 | -
Homogentisate:oxygen 1,2-oxidoreductase (decyclizing) | H(+) + 4-maleylacetoacetate <=> homogentisate + dioxygen | intracellular | 1.13.11.5 | Rpic12D_3462 or MetaCyc_GH9Y_3523_MONOMER | -
Gentisate:oxygen 1,2-oxidoreductase (decyclizing) | H(+) + 3-maleylpyruvate <=> dioxygen + 2,5-dihydroxybenzoate | intracellular | 1.13.11.4 | - | -
3-Maleylpyruvate cis-trans-isomerase | 3-maleylpyruvate <=> 3-fumarylpyruvate | intracellular | 5.2.1.2, 5.2.1.4 | Rpic12D_0261 | -
3-fumarylpyruvate fumarylhydrolase | H2O + 3-fumarylpyruvate <=> H(+) + pyruvate + fumarate(2-) | intracellular | 3.7.1.-, 3.7.1.20, 3.7.1.5 | Rpic12D_0260 | -
4-fumarylacetoacetate fumarylhydrolase | H2O + 4-fumarylacetoacetate(2-) <=> H(+) + acetoacetate + fumarate(2-) | intracellular | 3.7.1.2 | Rpic12D_0162 or Rpic12D_3463 or MetaCyc_GH9Y_4254_MONOMER or MetaCyc_GH9Y_162_MONOMER or MetaCyc_GH9Y_3524_MONOMER | -
5-Carboxymethyl-2-hydroxymuconate delta2,delta4-2-oxo,delta3-isomerase | (3E)-5-oxopent-3-ene-1,2,5-tricarboxylate <=> 5-Carboxy-2-oxohept-3-enedioate | intracellular | 5.3.3.10 | Rpic12D_1628 or Rpic12D_2223 | -
5-oxopent-3-ene-1,2,5-tricarboxylate carboxy-lyase | H(+) + 5-Carboxy-2-oxohept-3-enedioate <=> CO(2) + 2-oxohept-3-enedioate | intracellular | 4.1.1.68 | Rpic12D_1631 or Rpic12D_1632 | -
R04134 | 2-oxohept-3-enedioate <=> 2-Oxohept-3-enedioate | intracellular | 5.3.3.- | Rpic12D_1631 or Rpic12D_1632 | -
4-Maleylacetoacetate cis-trans-isomerase | 4-maleylacetoacetate <=> 4-fumarylacetoacetate(2-) | intracellular | 5.2.1.2 | MetaCyc_GH9Y_261_MONOMER | -

Genes: Rpic12D_3041, Rpic12D_4410, Rpic12D_4415, MetaCyc_GH9Y_4473_MONOMER, MetaCyc_GH9Y_4478_MONOMER, MetaCyc_GH9Y_3100_MONOMER, Rpic12D_0700, Rpic12D_3399, Rpic12D_4428, Rpic12D_4703, MetaCyc_GH9Y_4491_MONOMER, MetaCyc_GH9Y_703_MONOMER, MetaCyc_GH9Y_3460_MONOMER, Rpic12D_4441, Rpic12D_4452, MetaCyc_GH9Y_4504_MONOMER, MetaCyc_GH9Y_4515_MONOMER, Rpic12D_0522, Rpic12D_4570, MetaCyc_GH9Y_1498_MONOMER, Rpic12D_0261, Rpic12D_3462, MetaCyc_GH9Y_3523_MONOMER, Rpic12D_1629, MetaCyc_GH9Y_1656_MONOMER, Rpic12D_1628, Rpic12D_2223, Rpic12D_1631, Rpic12D_1632, Rpic12D_1627, Rpic12D_1626, Rpic12D_1630, MetaCyc_GH9Y_1657_MONOMER, Rpic12D_0846, Rpic12D_2881, Rpic12D_3021, Rpic12D_0940, MetaCyc_GH9Y_948_MONOMER, MetaCyc_GH9Y_1284_MONOMER, Rpic12D_0162, Rpic12D_3463, MetaCyc_GH9Y_4254_MONOMER, MetaCyc_GH9Y_162_MONOMER, MetaCyc_GH9Y_3524_MONOMER, Rpic12D_0260, MetaCyc_GH9Y_261_MONOMER

Subsystem: Tyrosine metabolism